One subsystem of 4_gapfilling_aucome (AuReMe/MeneVal), a genome-scale metabolic model of an organism or community that the file does not name: 8 reactions and 28 genes.

1. Fumarate hydratase class II
   (S)-malate <=> H2O + fumarate  (cytosol)
   Genes: (c2003) or (c2004) or (c5127)

2. Succinate dehydrogenase flavoprotein subunit
   an electron-transfer quinone + succinate <=> an electron-transfer quinol + fumarate  (cytosol)
   Genes: (c5241) or (c5242) or (c0802) or (c0801) or (c0131) or (c0798) or (c5239) or (c0800) or (c5240)

3. NAD-dependent malic enzyme
   (S)-malate + NAD+ <=> oxaloacetate + NADH + H+  (cytosol)
   Genes: (c2751) or (c0885) or (c4396) or (c1912) or (c3991)

4. Citrate synthase
   acetyl-CoA + H2O + oxaloacetate => citrate + CoA + H+  (cytosol)
   Genes: (c0452) or (c0796) or (c0797)

5. Aconitate hydratase 2
   citrate <=> cis-aconitate + H2O  (cytosol)
   Genes: (c0848) or (c1745) or (c0147)

6. cis-aconitate hydratase
   cis-aconitate + H2O <=> D-threo-isocitrate  (cytosol)
   Genes: (c0848) or (c1745) or (c0147)

7. Isocitrate dehydrogenase (NADP)
   D-threo-isocitrate + NADP+ <=> 2-oxoglutarate + CO2 + NADPH  (cytosol)
   Genes: c1517

8. Succinyl-CoA synthetase
   succinate + CoA + ATP <=> succinyl-CoA + ADP + phosphate  (cytosol)
   Genes: (c0806) or (c0805) or (c5036) or (c5037) or (c5037 and c0806)

Genes: c0848, c1745, c0147, c0452, c0796, c0797, c2003, c2004, c5127, c1517, c2751, c0885, c4396, c1912, c3991, c5241, c5242, c0802, c0801, c0131, c0798, c5239, c0800, c5240, c0806, c0805, c5036, c5037

Subsystem: TCA cycle V (2-oxoglutarate synthase)